Nucleotide interconversion in Bacillus cereus F837
Subsystem of AGORA2 Bacillus cereus F837, a genome-scale metabolic model of Bacillus cereus F837, version 2.01. It holds 62 reactions and 67 genes.

- 2,3-cyclic UMP(1-) + H2O → 3-UMP(2-) + H+ in the cytosol. 2,3-Cyclic UMP 3-nucleotidohydrolase (EC 3.1.4.16), encoded by BCF_RS20130 or WP_001069263.1 or WP_001171054.1 or BCF_RS12430 or BCF_RS17955 or WP_000748663.1.
- 2,3-Cyclic CMP + H2O → 3-cmp + H+ in the cytosol. 2,3-Cyclic CMP 3-nucleotidohydrolase (EC 3.1.4.16), encoded by BCF_RS17955 or BCF_RS12430 or WP_000748663.1 or BCF_RS20130 or WP_001069263.1 or WP_001171054.1.
- 2,3-Cyclic AMP + H2O → 3-AMP(2-) + H+ in the cytosol. 2,3-Cyclic AMP 3-nucleotidohydrolase (EC 3.1.4.16), encoded by BCF_RS12430 or BCF_RS17955 or WP_000748663.1 or WP_001069263.1 or BCF_RS20130 or WP_001171054.1.
- 2,3-Cyclic GMP + H2O → 3-GMP + H+ in the cytosol. 2,3-Cyclic GMP 3-nucleotidohydrolase (EC 3.1.4.16), encoded by BCF_RS12430 or BCF_RS17955 or WP_000748663.1 or BCF_RS20130 or WP_001069263.1 or WP_001171054.1.
- AMP + ATP ⇌ 2 ADP in the cytosol. Adenylate Kinase (EC 2.7.4.3), encoded by BCF_RS00775 or WP_001048992.1.
- AMP + triphosphate(5-) ⇌ ADP + Diphosphate in the cytosol. adenylate kinase (Inorganic triphosphate) (EC 2.7.4.3), encoded by WP_001048992.1 or BCF_RS00775.
- ATP → 3,5-cyclic AMP(1-) + Diphosphate in the cytosol. Adenylate Cyclase (EC 4.6.1.1), encoded by BCF_RS05965 or BCF_RS05965.
- ADPribose + H2O → AMP + 2 H+ + alpha-D-Ribose 5-phosphate in the cytosol. ADPribose Diphosphatase (EC 3.6.1.13), encoded by BCF_RS19990 or WP_000125654.1.
- H2O + adenosine 3,5-bismonophosphate(4-) → AMP + phosphate in the cytosol. 3, 5-Bisphosphate Nucleotidase (EC 3.1.3.7, 3.1.3.97), no gene assigned.
- ATP + Cytidine → ADP + CMP + H+ in the cytosol. ATPcytidine 5-Phosphotransferase (EC 2.7.1.213, 2.7.1.48), encoded by BCF_RS21415 or (BCF_RS14425 or WP_001080582.1 or BCF_RS14685 or WP_000107733.1 or WP_000362475.1 or WP_000537085.1 or BCF_RS15310).
- Cytidine + GTP → CMP + GDP + H+ in the cytosol. cytidine kinase (GTP) (EC 2.7.1.213, 2.7.1.48), encoded by BCF_RS21415 or (WP_000537085.1 or BCF_RS15310 or BCF_RS14425 or WP_000362475.1 or WP_001080582.1 or BCF_RS14685 or WP_000107733.1).
- ATP + CMP ⇌ ADP + CDP in the cytosol. Cytidylate Kinase (CMP) (EC 2.7.4.14, 2.7.4.25), encoded by WP_000361264.1 or BCF_RS07465.
- ATP + CDP ⇌ ADP + CTP in the cytosol. Nucleoside-Diphosphate Kinase (ATP:CDP) (EC 2.7.4.6), encoded by BCF_RS07555 or WP_000415887.1.
- CDP + Reduced thioredoxin → dCDP + H2O + Oxidized thioredoxin in the cytosol. Ribonucleoside-Diphosphate Reductase (CDP) (EC 1.17.4.1), encoded by BCF_RS06725 and (BCF_RS06740 or BCF_RS06730) and BCF_RS06745.
- ATP + dCMP ⇌ ADP + dCDP in the cytosol. Cytidylate Kinase (dCMP) (EC 2.7.4.13, 2.7.4.14, 2.7.4.25), encoded by WP_000361264.1 or BCF_RS07465.
- ATP + dCDP ⇌ ADP + dCTP in the cytosol. Nucleoside-Diphosphate Kinase (ATP:dCDP) (EC 2.7.4.6), encoded by BCF_RS07555 or WP_000415887.1.
- ATP + Deoxyuridine → ADP + dUMP + H+ in the cytosol. Deoxyuridine Kinase (ATP:Deoxyuridine) (EC 2.7.1.145, 2.7.1.21), encoded by WP_000380496.1.
- dUMP + 5,10-Methylenetetrahydrofolate → 7,8-Dihydrofolate + dTMP in the cytosol. Thymidylate Synthase (EC 2.1.1.45), encoded by BCF_RS11040 or WP_000679592.1.
- ATP + dTMP → ADP + dTDP in the cytosol. DTMP Kinase (EC 2.7.4.12, 2.7.4.13, 2.7.4.9), encoded by BCF_RS00185 or WP_000677233.1.
- ATP + dTDP ⇌ ADP + dTTP in the cytosol. Nucleoside-Diphosphate Kinase (ATP:dTDP) (EC 2.7.4.6), encoded by BCF_RS07555 or WP_000415887.1.
- ATP + dUMP ⇌ ADP + dUDP in the cytosol. ATP:dUMP Phosphotransferase (EC 3.2.1.18), encoded by WP_001257738.1 or BCF_RS18825.
- ATP + dUDP ⇌ ADP + dUTP in the cytosol. Nucleoside-Diphosphate Kinase (ATP:dUDP) (EC 2.7.4.6), encoded by BCF_RS07555 or WP_000415887.1.
- Deoxyuridine + phosphate ⇌ 2-Deoxy-D-ribose 1-phosphate + uracil in the cytosol. Deoxyuridine Phosphorylase (EC 2.4.2.1, 2.4.2.2, 2.4.2.3, 2.4.2.4), encoded by (BCF_RS19950 or BCF_RS07295 or BCF_RS24350) or (BCF_RS19945 or WP_001243079.1) or (WP_000110707.1 or WP_001078446.1).
- ATP + GMP ⇌ ADP + GDP in the cytosol. Guanylate Kinase (GMP:ATP) (EC 2.7.4.8), encoded by (BCF_RS18825 or WP_001257738.1) or (WP_001257738.1 or BCF_RS18825).
- GMP + 2 H+ + NADPH → IMP + NADP+ + Ammonium in the cytosol. GMP Reductase (EC 1.7.1.7), encoded by BCF_RS26935.
- L-aspartate + GTP + IMP → N6-(1,2-Dicarboxyethyl)-AMP + GDP + 2 H+ + phosphate in the cytosol. Adenylosuccinate Synthase (EC 6.3.4.4), encoded by BCF_RS27010.
- H2O + IMP + NAD+ → H+ + NADH + Xanthosine 5-phosphate in the cytosol. IMP Dehydrogenase (EC 1.1.1.205), encoded by BCF_RS19395.
- H2O + Xanthosine 5-phosphate → phosphate + xanthosine in the cytosol. 5-Nucleotidase (XMP) (EC 3.1.3.5), encoded by BCF_RS20020 or BCF_RS15110.
- phosphate + xanthosine ⇌ alpha-D-Ribose 1-phosphate + Xanthine in the cytosol. Purine-Nucleoside Phosphorylase (Xanthosine) (EC 2.4.2.-, 2.4.2.1), encoded by (BCF_RS19950 or BCF_RS07295 or BCF_RS24350) or (WP_000110707.1 or WP_001078446.1).
- Adenosine + phosphate ⇌ Adenine + alpha-D-Ribose 1-phosphate in the cytosol. Purine-Nucleoside Phosphorylase (Adenosine) (EC 2.4.2.1), encoded by (BCF_RS24350 or BCF_RS07295 or BCF_RS19950) or (WP_000110707.1 or WP_001078446.1).
- Adenine + H2O + H+ → Hypoxanthine + Ammonium in the cytosol. adenine deaminase (EC 3.5.4.2), encoded by WP_000531407.1 or BCF_RS14530.
- H2O + xanthosine → D-ribose + Xanthine in the cytosol. Xanthosine hydrolase (EC 3.2.2.8), encoded by BCF_RS17255 or BCF_RS25225 or BCF_RS13875 or WP_000029502.1 or WP_001125041.1 or BCF_RS27460.
- Guanosine + H2O + H+ ⇌ Ammonium + xanthosine in the cytosol. Guanosine Aminohydrolase (EC 3.5.4.15), encoded by WP_000803980.1 or BCF_RS07035.
- H2O + Inosine → Hypoxanthine + D-ribose in the cytosol. Inosine hydrolase (EC 3.2.2.8), encoded by BCF_RS25225 or BCF_RS17255 or BCF_RS13875 or WP_000029502.1 or WP_001125041.1 or BCF_RS27460.
- ATP + GDP ⇌ ADP + GTP in the cytosol. Nucleoside-Diphosphate Kinase (ATP:GDP) (EC 2.7.4.6), encoded by BCF_RS07555 or WP_000415887.1.
- ATP + dIDP ⇌ ADP + dITP(4-) in the cytosol. Nucleoside-Diphosphate Kinase (ATP:DIDP) (EC 2.7.4.6), encoded by WP_000415887.1.
- ATP + UDP ⇌ ADP + UTP in the cytosol. Nucleoside-Diphosphate Kinase (ATP:UDP) (EC 2.7.4.6), encoded by BCF_RS07555 or WP_000415887.1.
- ATP + Ammonium + UTP → ADP + CTP + 2 H+ + phosphate in the cytosol. CTP Synthase (NH3) (EC 6.3.4.2), encoded by (BCF_RS26365 or WP_000846577.1) or (WP_000412326.1 or BCF_RS22820).
- Cytidine + UTP → CMP + H+ + UDP in the cytosol. UTPcytidine 5-phosphotransferase (EC 2.7.1.48), encoded by BCF_RS21415 or (BCF_RS15310 or WP_000537085.1 or WP_001080582.1 or BCF_RS14685 or WP_000107733.1 or WP_000362475.1 or BCF_RS14425).
- ATP + Nucleoside phosphate ⇌ ADP + Nucleoside diphosphate in the cytosol. ATP:nucleoside-phosphate phosphotransferase, encoded by WP_001257738.1 or BCF_RS18825.
- AMP + H2O → Adenosine + phosphate in the cytosol. 5-Nucleotidase (AMP) (EC 3.1.3.5), encoded by BCF_RS15110 or BCF_RS20020.
- Adenosine + ATP → ADP + AMP + H+ in the cytosol. Adenosine Kinase (EC 2.7.1.20, 2.7.1.74), encoded by WP_000219302.1 or BCF_RS22565.
- GMP + H2O → Guanosine + phosphate in the cytosol. 5-Nucleotidase (GMP) (EC 3.1.3.5), encoded by BCF_RS15110 or BCF_RS20020.
- Guanosine + H2O → Guanine + D-ribose in the cytosol. Guanosine ribohydrolase (EC 3.2.2.1), encoded by BCF_RS17255 or BCF_RS25225 or BCF_RS13875 or WP_000029502.1 or WP_001125041.1 or BCF_RS27460.
- ADP + Reduced thioredoxin → dADP + H2O + Oxidized thioredoxin in the cytosol. Ribonucleoside-Diphosphate Reductase (ADP) (EC 1.17.4.1), encoded by BCF_RS06725 and (BCF_RS06730 or BCF_RS06740) and BCF_RS06745.
- dATP + GMP ⇌ dADP + GDP in the cytosol. guanylate kinase (GMPdATP) (EC 2.7.4.8), encoded by BCF_RS18825 or WP_001257738.1.
- ATP + dADP ⇌ ADP + dATP in the cytosol. Nucleoside-Diphosphate Kinase (ATP:dADP) (EC 2.7.4.6), encoded by BCF_RS07555 or WP_000415887.1.
- ATP + dAMP(2-) ⇌ ADP + dADP in the cytosol. ATP:AMP Phosphotransferase Ec:2.7.4.11, encoded by WP_001048992.1 or BCF_RS00775.
- GDP + Reduced thioredoxin → dGDP + H2O + Oxidized thioredoxin in the cytosol. Ribonucleoside-Diphosphate Reductase (GDP) (EC 1.17.4.1), encoded by BCF_RS06745 and (BCF_RS06740 or BCF_RS06730) and BCF_RS06725.
- ATP + dGMP ⇌ ADP + dGDP in the cytosol. Deoxyguanylate Kinase (dGMP:ATP) (EC 2.7.4.12, 2.7.4.13, 2.7.4.8), encoded by (BCF_RS18825 or WP_001257738.1) or (BCF_RS18825 or WP_001257738.1).
- ATP + dGDP ⇌ ADP + dGTP in the cytosol. Nucleoside-Diphosphate Kinase (ATP:dGDP) (EC 2.7.4.6), encoded by BCF_RS07555 or WP_000415887.1.
- Reduced thioredoxin + UDP → dUDP + H2O + Oxidized thioredoxin in the cytosol. Ribonucleoside-Diphosphate Reductase (UDP) (EC 1.17.4.1), encoded by (BCF_RS06740 or BCF_RS06730) and BCF_RS06725 and BCF_RS06745.
- ATP + H+ + sulfate → 5-adenylyl sulfate(2-) + Diphosphate in the cytosol. Sulfate Adenylyltransferase (EC 2.7.7.4), encoded by BCF_RS07090.
- 5-adenylyl sulfate(2-) + ATP → ADP + H+ + Phosphoadenosine phosphosulfate in the cytosol. Adenylyl-Sulfate Kinase (EC 2.7.1.25), encoded by BCF_RS07095.
- ATP + Thymidine → ADP + dTMP + H+ in the cytosol. Thymidine Kinase (ATP:Thymidine) (EC 2.7.1.145, 2.7.1.21), encoded by WP_000380496.1.
- ATP + UMP ⇌ ADP + UDP in the cytosol. UMP Kinase (EC 2.7.4.14, 2.7.4.22, 2.7.4.4), encoded by (WP_001048992.1 or BCF_RS00775) or (BCF_RS18825 or WP_001257738.1).
- Cytidine + ITP(3-) → CMP + H+ + IDP(3-) in the cytosol. ITPcytidine 5-phosphotransferase (EC 2.7.4.14), encoded by WP_000361264.1 or BCF_RS07465.
- ATP + IDP(3-) ⇌ ADP + ITP(3-) in the cytosol. Nucleoside-Diphosphate Kinase (ATP:IDP) (EC 2.7.4.6), encoded by BCF_RS07555 or WP_000415887.1.
- ATP + 2-deoxyadenosine → ADP + dAMP(2-) + H+ in the cytosol. Deoxyadenosine Kinase (EC 2.7.1.145, 2.7.1.74, 2.7.1.76), encoded by (BCF_RS00105 or BCF_RS00100) and (BCF_RS00105 or BCF_RS00100 or WP_000148225.1).
- dAMP(2-) + H2O → 2-deoxyadenosine + phosphate in the cytosol. 5-Nucleotidase (dAMP) (EC 3.1.3.5, 3.1.3.89), encoded by BCF_RS20020 or BCF_RS15110.
- dGMP + H2O → Deoxyguanosine + phosphate in the cytosol. 5-Nucleotidase (dGMP) (EC 3.1.3.5, 3.1.3.89), encoded by BCF_RS15110 or BCF_RS20020.
- ATP + Deoxyguanosine → ADP + dGMP + H+ in the cytosol. ATP:Deoxyguanosine 5-Phosphotransferase (EC 2.7.1.113), encoded by ((BCF_RS00100 or BCF_RS00105) and (BCF_RS00105 or WP_000148225.1 or BCF_RS00100)) or (BCF_RS00100 or WP_000148225.1 or BCF_RS00105).